Organism: Homo sapiens
Category: Metabolic

Summary:
A triglyceride (TG, triacylglycerol, TAG, or triacylglyceride) is an ester derived from glycerol and three fatty acids. Triglycerides are the main constituents of body fat in humans and other animals, as well as vegetable fat. They are also present in the blood to enable the bidirectional transference of adipose fat and blood glucose from the liver, and are a major component of human skin oils. (Wikipedia) De novo biosynthesis of triglycerides is also known as the phosphatidic acid pathway, and it is mainly associated with the liver and adipose tissue. All membrane-localized enzymes are coloured dark green in the image. First, dihydroxyacetone phosphate (or glycerone phosphate) from glycolysis is used by the cytosolic enzyme glycerol-3-phosphate dehydrogenase [NAD(+)] to synthesize sn-glycerol 3-phosphate. Second, the mitochondrial outer membrane enzyme glycerol-3-phosphate acyltransferase esterifies an acyl-group to the sn-1 position of sn-glycerol 3-phosphate to form 1-acyl-sn-glycerol 3-phosphate (lysophosphatidic acid or LPA). The next three steps are localized to the endoplasmic reticulum membrane. The enzyme 1-acyl-sn-glycerol-3-phosphate acyltransferase converts LPA into phosphatidic acid (1,2-diacyl-sn-glycerol 3-phosphate) by esterifying an acyl-group to the sn-2 position of the glycerol backbone. Next, magnesium-dependent phosphatidate phosphatase catalyzes the conversion of phosphatidic acid into diacylglycerol. Last, the enzyme diacylglycerol O-acyltransferase synthesizes triacylglycerol from diacylglycerol and a fatty acyl-CoA.

Proteins:
Glycerol-3-phosphate acyltransferase 1, mitochondrial (GPAM, Q9HCL2); Glycerol-3-phosphate dehydrogenase [NAD(+)], cytoplasmic (GPD1, P21695); 1-acyl-sn-glycerol-3-phosphate acyltransferase alpha (AGPAT1, Q99943); Diacylglycerol O-acyltransferase 1 (DGAT1, O75907); Phosphatidate phosphatase LPIN1 (LPIN1, Q14693)

Metabolites:
Clupanodonoyl-CoA; Coenzyme A; DG(22:1(13Z)/16:0/0:0); Dihydroxyacetone phosphate; Erucoyl-CoA; Glycerol 3-phosphate; Hydrogen Ion; LPA(22:1(13Z)/0:0); NAD; NADH; PA(22:1(13Z)/16:0); Palmityl-CoA; Phosphate; TG(22:1(13Z)/16:0/22:5(7Z,10Z,13Z,16Z,19Z)); Water

Reactions and transport:
1. NADH + Dihydroxyacetone phosphate + Hydrogen Ion => NAD + Glycerol 3-phosphate; catalysed by Glycerol-3-phosphate dehydrogenase [NAD(+)], cytoplasmic (GPD1)
2. Glycerol 3-phosphate + Erucoyl-CoA => Coenzyme A + LPA(22:1(13Z)/0:0); catalysed by Glycerol-3-phosphate acyltransferase 1, mitochondrial (GPAM)
3. LPA(22:1(13Z)/0:0) + Palmityl-CoA => Coenzyme A + PA(22:1(13Z)/16:0); catalysed by 1-acyl-sn-glycerol-3-phosphate acyltransferase alpha (AGPAT1)
4. PA(22:1(13Z)/16:0) + Water => DG(22:1(13Z)/16:0/0:0) + Phosphate; catalysed by Phosphatidate phosphatase LPIN1 (LPIN1)
5. Clupanodonoyl-CoA + DG(22:1(13Z)/16:0/0:0) => Coenzyme A + TG(22:1(13Z)/16:0/22:5(7Z,10Z,13Z,16Z,19Z)); catalysed by Diacylglycerol O-acyltransferase 1 (DGAT1)

Linked pathways:
Glycolysis via Dihydroxyacetone phosphate

References:
PMID 18238778, PMID 21873652, PMID 16214399, PMID 8944226, PMID 24549054, PMID 7772607, PMID 14702039, PMID 17974005

Pathway: De Novo Triacylglycerol Biosynthesis TG(22:1(13Z)/16:0/22:5(7Z,10Z,13Z,16Z,19Z)) (SMP0023439, PW024314)